One subsystem of 290052.5 (emmamglass/ProbioticsAndWomensHealth), a genome-scale metabolic model of Acetivibrio ethanolgignens: 17 reactions and 11 genes.
The model file names no subsystems; reactions are grouped by the subsystem or pathway that their identifiers have in BiGG, VMH, KEGG or MetaCyc, so a group may be only a fragment of its pathway.
Gene identifiers with a prefix, such as byl:A4V09_08495, appear to be sequence matches in KEGG and can belong to other species.

1. Isopropylmalate Isomerase, EC 4.2.1.33
   3-Isopropylmalate <-> 2-Isopropylmaleate + H2O  (cytosol)
   Genes: byl:A4V09_08495 or cpy:Cphy_3356

2. Isopropylmalate Isomerase, EC 4.2.1.33
   2-Isopropylmalate <-> H2O + 2-Isopropylmaleate  (cytosol)
   Genes: byl:A4V09_08495 or cpy:Cphy_3356

3. (R)-2-Methylmalate Hydro-Lyase, EC 4.2.1.35
   D-Citramalate <-> H2O + Citraconate  (cytosol)
   Genes: byl:A4V09_08495 or cpy:Cphy_3356

4. 2-methylmaleate hydratase
   Citraconate + H2O <-> D-erythro-3-Methylmalate  (cytosol)
   Genes: byl:A4V09_08495 or cpy:Cphy_3356

5. (2R,3S)-3-methylmalate:NAD+ oxidoreductase, EC 1.1.1.85
   NAD + D-erythro-3-Methylmalate -> NADH + CO2 + 2-Oxobutyrate  (cytosol)
   Genes: bpro:PMF13cell1_04620

6. Acetolactate Synthase, EC 2.2.1.6
   Pyruvate + H+ + 2-Oxobutyrate <-> CO2 + 2-Aceto-2-hydroxybutanoate  (cytosol)
   Genes: anr:Ana3638_20060 or csci:HDCHBGLK_02849 or tar:TALC_00097

7. (S)-2-Aceto-2-hydroxybutanoate:NADP+ oxidoreductase (isomerizing), EC 1.1.1.86, 5.4.99.3
   2-Aceto-2-hydroxybutanoate <-> (R)-3-Hydroxy-3-methyl-2-oxopentanoate  (cytosol)
   Genes: cpy:Cphy_3020

8. (R)-2,3-Dihydroxy-3-methylpentanoate:NADP+ oxidoreductase, EC 1.1.1.86
   NADP + 2,3-Dihydroxy-3-methylvalerate <-> NADPH + H+ + (R)-3-Hydroxy-3-methyl-2-oxopentanoate  (cytosol)
   Genes: cpy:Cphy_3020

9. (S)-2-acetolactate pyruvate-lyase (carboxylating), EC 2.2.1.6, 4.1.3.18
   2 Pyruvate + H+ -> CO2 + (2S)-2-hydroxy-2-methyl-3-oxobutanoate  (cytosol)
   Genes: anr:Ana3638_20060 or csci:HDCHBGLK_02849 or tar:TALC_00097

10. (R)-2,3-Dihydroxy-3-methylbutanoate:NADP+ oxidoreductase (isomerizing), EC 1.1.1.86
   NADPH + H+ + (2S)-2-hydroxy-2-methyl-3-oxobutanoate <-> NADP + (2R)-2,3-dihydroxy-3-methylbutanoate  (cytosol)
   Genes: cpy:Cphy_3020

11. (R)-2,3-Dihydroxy-3-methylbutanoate hydro-lyase, EC 4.2.1.9
   (2R)-2,3-dihydroxy-3-methylbutanoate -> H2O + 3-Methyl-2-oxobutanoate  (cytosol)
   Genes: cpy:Cphy_3348

12. Valine--Pyruvate Aminotransferase, EC 2.6.1.66
   L-Valine + Pyruvate <-> 3-Methyl-2-oxobutanoate + L-Alanine  (cytosol)
   Genes: lrn:CMV25_06685

13. 2-Isopropylmalate Synthase, EC 2.3.3.13, 4.1.3.12
   H2O + Acetyl-CoA + 3-Methyl-2-oxobutanoate -> CoA + H+ + 2-Isopropylmalate  (cytosol)
   Genes: anr:Ana3638_01955 or bhu:bhn_I2110

14. (S)-2-Acetolactate methylmutase, EC 1.1.1.86, 5.4.99.3
   (2S)-2-hydroxy-2-methyl-3-oxobutanoate <-> 2-Oxo-3-hydroxyisovalerate  (cytosol)
   Genes: cpy:Cphy_3020

15. (R)-2,3-Dihydroxy-3-methylbutanoate:NADP+ oxidoreductase, EC 1.1.1.86
   NADP + 2,3-Dihydroxy-isovalerate <-> NADPH + H+ + 2-Oxo-3-hydroxyisovalerate  (cytosol)
   Genes: cpy:Cphy_3020

16. (2R,3S)-3-isopropylmalate:NAD+ oxidoreductase, EC 1.1.1.85
   NAD + 3-Isopropylmalate <-> 2-isopropyl-3-oxosuccinate + NADH + H+  (cytosol)
   Genes: bpro:PMF13cell1_04620

17. Dihydroxy-Acid Dehydratase, EC 4.2.1.9
   2,3-Dihydroxy-3-methylvalerate -> 3MOP + H2O  (cytosol)
   Genes: cpy:Cphy_3348

Genes: byl:A4V09_08495, cpy:Cphy_3356, anr:Ana3638_20060, csci:HDCHBGLK_02849, tar:TALC_00097, lrn:CMV25_06685, bpro:PMF13cell1_04620, cpy:Cphy_3348, cpy:Cphy_3020, anr:Ana3638_01955, bhu:bhn_I2110

Subsystem: Valine, leucine and isoleucine biosynthesis